model (BioSystemsUM/merlinv4_paper): Valine, leucine and isoleucine degradation
Organism: an organism or community that the file does not name
14 reactions and 32 genes.
The model file names no subsystems; reactions are grouped by the subsystem or pathway that their identifiers have in BiGG, VMH, KEGG or MetaCyc, so a group may be only a fragment of its pathway.

- 3-Methylbut-2-enoyl-CoA_null + H2O H2O_H2O <-> 3-Hydroxyisovaleryl-CoA_null in the 11. 3-Methylbut-2-enoyl-CoA+H2OH2O<=>3-Hydroxyisovaleryl-CoA (EC 4.2.1.17), encoded by maker_Scaffold_23-augustus-gene-0.68-mRNA-1 protein AED_0.07 eAED_0.07 QI_0|1|0.83|1|0.6|0.5|6|720|279.
- (S)-3-Hydroxyisobutyryl-CoA_null + H2O H2O_H2O -> (S)-3-Hydroxyisobutyrate_null + Coenzyme A_C21H32N7O16P3S + H+_H in the 11. (S)-3-Hydroxyisobutyryl-CoA+H2OH2O=>(S)-3-Hydroxyisobutyrate+CoenzymeA+H+ (EC 3.1.2.4), encoded by maker_Scaffold_143-augustus-gene-0.221-mRNA-1 protein AED_0.24 eAED_0.24 QI_0|0.57|0.5|0.75|1|1|8|0|272.
- Coenzyme A_C21H32N7O16P3S + S-(2-Methylbutanoyl)-dihydrolipoamide_null -> Dihydrolipoamide C8H17NOS2_null + 2-Methylbutanoyl-CoA_null in the 11. CoenzymeA+S-(2-Methylbutanoyl)-dihydrolipoamide=>DihydrolipoamideC8H17NOS2+2-Methylbutanoyl-CoA (EC 2.3.1.168), encoded by maker_Scaffold_635-augustus-gene-0.162-mRNA-1 protein AED_0.26 eAED_0.26 QI_42|0.77|0.6|0.9|0.88|0.9|10|0|403.
- Coenzyme A_C21H32N7O16P3S + S-(3-Methylbutanoyl)-dihydrolipoamide_null -> Isovaleryl-CoA_null + Dihydrolipoamide C8H17NOS2_null in the 11. CoenzymeA+S-(3-Methylbutanoyl)-dihydrolipoamide=>Isovaleryl-CoA+DihydrolipoamideC8H17NOS2 (EC 2.3.1.168), encoded by maker_Scaffold_635-augustus-gene-0.162-mRNA-1 protein AED_0.26 eAED_0.26 QI_42|0.77|0.6|0.9|0.88|0.9|10|0|403.
- Coenzyme A_C21H32N7O16P3S + (S)-Methylmalonate semialdehyde_null + Nicotinamide adenine dinucleotide_C21H26N7O14P2 -> CO2 CO2_CO2 + Nicotinamide adenine dinucleotide - reduced_C21H27N7O14P2 + Propanoyl-CoA_C24H36N7O17P3S in the 11. CoenzymeA+(S)-Methylmalonatesemialdehyde+Nicotinamideadeninedinucleotide=>CO2CO2+Nicotinamideadeninedinucleotide-reduced+Propanoyl-CoA (EC 1.2.1.27), encoded by maker_Scaffold_2548-augustus-gene-0.12-mRNA-1 protein AED_0.11 eAED_0.11 QI_0|0.87|0.77|1|1|1|9|0|372.
- 4-Methyl-2-oxopentanoate_C6H9O3 + Thiamine diphosphate_null + H+_H -> CO2 CO2_CO2 + 3-Methyl-1-hydroxybutyl-ThPP_null in the 11. 4-Methyl-2-oxopentanoate+Thiaminediphosphate+H+=>CO2CO2+3-Methyl-1-hydroxybutyl-ThPP (EC 1.2.4.4), encoded by genemark_Scaffold_179-abinit-gene-0.24-mRNA-1 protein AED_0.12 eAED_0.12 QI_0|1|0.77|1|1|1|9|0|464.
- 3-Methyl-1-hydroxybutyl-ThPP_null + Lipoamide C8H15NOS2_null -> Thiamine diphosphate_null + S-(3-Methylbutanoyl)-dihydrolipoamide_null in the 11. 3-Methyl-1-hydroxybutyl-ThPP+LipoamideC8H15NOS2=>Thiaminediphosphate+S-(3-Methylbutanoyl)-dihydrolipoamide (EC 1.2.4.4), encoded by genemark_Scaffold_179-abinit-gene-0.24-mRNA-1 protein AED_0.12 eAED_0.12 QI_0|1|0.77|1|1|1|9|0|464.
- Thiamine diphosphate_null + 3-Methyl-2-oxobutanoate_C5H7O3 + H+_H -> 2-Methyl-1-hydroxypropyl-ThPP_null + CO2 CO2_CO2 in the 11. Thiaminediphosphate+3-Methyl-2-oxobutanoate+H+=>2-Methyl-1-hydroxypropyl-ThPP+CO2CO2 (EC 1.2.4.4), encoded by genemark_Scaffold_179-abinit-gene-0.24-mRNA-1 protein AED_0.12 eAED_0.12 QI_0|1|0.77|1|1|1|9|0|464.
- 2-Methyl-1-hydroxypropyl-ThPP_null + Lipoamide C8H15NOS2_null -> Thiamine diphosphate_null + S-(2-Methylpropanoyl)-dihydrolipoamide_null in the 11. 2-Methyl-1-hydroxypropyl-ThPP+LipoamideC8H15NOS2=>Thiaminediphosphate+S-(2-Methylpropanoyl)-dihydrolipoamide, encoded by genemark_Scaffold_179-abinit-gene-0.24-mRNA-1 protein AED_0.12 eAED_0.12 QI_0|1|0.77|1|1|1|9|0|464.
- Thiamine diphosphate_null + H+_H + (S)-3-Methyl-2-oxopentanoate_C6H9O3 -> CO2 CO2_CO2 + 2-Methyl-1-hydroxybutyl-ThPP_null in the 11. Thiaminediphosphate+H++(S)-3-Methyl-2-oxopentanoate=>CO2CO2+2-Methyl-1-hydroxybutyl-ThPP (EC 1.2.4.4), encoded by genemark_Scaffold_179-abinit-gene-0.24-mRNA-1 protein AED_0.12 eAED_0.12 QI_0|1|0.77|1|1|1|9|0|464.
- 2-Methyl-1-hydroxybutyl-ThPP_null + Lipoamide C8H15NOS2_null -> Thiamine diphosphate_null + S-(2-Methylbutanoyl)-dihydrolipoamide_null in the 11. 2-Methyl-1-hydroxybutyl-ThPP+LipoamideC8H15NOS2=>Thiaminediphosphate+S-(2-Methylbutanoyl)-dihydrolipoamide, encoded by genemark_Scaffold_179-abinit-gene-0.24-mRNA-1 protein AED_0.12 eAED_0.12 QI_0|1|0.77|1|1|1|9|0|464.
- Acetoacetyl-CoA_C25H36N7O18P3S + H2O H2O_H2O + Acetyl-CoA_C23H34N7O17P3S -> Coenzyme A_C21H32N7O16P3S + Hydroxymethylglutaryl CoA C27H39N7O20P3S_C27H40N7O20P3S in the 3. Acetoacetyl-CoA+H2OH2O+Acetyl-CoA=>CoenzymeA+HydroxymethylglutarylCoAC27H39N7O20P3S (EC 2.3.3.10), encoded by genemark_Scaffold_6-abinit-gene-0.41-mRNA-1 protein AED_0.17 eAED_0.18 QI_0|0.27|0.16|0.83|1|1|12|0|494.
- ATP C10H12N5O13P3_C10H12N5O13P3 + Bicarbonate_HCO3 + 3-Methylbut-2-enoyl-CoA_null -> 3-Methylglutaconyl-CoA_null + ADP C10H12N5O10P2_C10H12N5O10P2 + Phosphate_HPO4 in the 11. ATPC10H12N5O13P3+Bicarbonate+3-Methylbut-2-enoyl-CoA=>3-Methylglutaconyl-CoA+ADPC10H12N5O10P2+Phosphate (EC 6.4.1.4), encoded by maker_Scaffold_178-augustus-gene-0.124-mRNA-1 protein AED_0.14 eAED_0.15 QI_0|0.54|0.5|0.91|0.90|0.91|12|0|507.
- (S)-Methylmalonate semialdehyde_null + Nicotinamide adenine dinucleotide_C21H26N7O14P2 + H2O H2O_H2O -> Nicotinamide adenine dinucleotide - reduced_C21H27N7O14P2 + Methylmalonate_null + 2 H+_H in the 11. (S)-Methylmalonatesemialdehyde+Nicotinamideadeninedinucleotide+H2OH2O=>Nicotinamideadeninedinucleotide-reduced+Methylmalonate+H+ (EC 1.2.1.3), encoded by genemark_Scaffold_1312-abinit-gene-0.9-mRNA-1 protein AED_0.12 eAED_0.13 QI_0|0.82|0.72|0.83|1|1|18|0|495.